One subsystem of GCA_025148125.1 (dienerlab/2026_strain_course), a genome-scale metabolic model of an organism or community that the file does not name: 3 reactions.

- ATP + Butyrate <=> ADP + Butanoylphosphate in the cytosol. ATP:butanoate 1-phosphotransferase (EC 2.7.2.7, 2.7.2.1, 2.7.2.15, 2.7.2.14), no gene assigned. KEGG R01688; MetaNetX MNXR107122.
- H+ + ATP + Isobutyrate <=> ADP + 2-Methylpropionyl phosphate in the cytosol. ATP:branched-chain-fatty-acid 1-phosphotransferase (EC 2.7.2.7, 2.7.2.1, 2.7.2.15, 2.7.2.14), no gene assigned. KEGG R04002; MetaNetX MNXR108581.
- H+ + CO2 + Acetyl-CoA + 2 Reducedferredoxin <=> Pyruvate + CoA + 2 Oxidizedferredoxin in the cytosol. pyruvate ferredoxin oxidoreductase (EC 1.2.7.1), no gene assigned.

Subsystem: pyruvate fermentation to butanoate